limonene degradation IV (anaerobic) in an organism or community that the file does not name
Subsystem of SRR22360828_bin.6 (ParkinsonLab/Chicken_microbiome), a genome-scale metabolic model of an organism or community that the file does not name. It holds 25 reactions and 1 gene.

1. 2,5-dioxopentanoate:NADP+ 5-oxidoreductase (rxn00196_c0), EC 1.2.1.3, 1.1.1.70
   H2O + NADP + 2,5-Dioxopentanoate <-> 2 H+ + NADPH + 2-Oxoglutarate  (cytosol)
   Genes: k141_35062_103_1329

2. Acetaldehyde:NAD+ oxidoreductase (rxn00506_c0), EC 1.2.1.3, 1.1.1.70
   H2O + NAD + Acetaldehyde -> 2 H+ + NADH + Acetate  (cytosol)
   Genes: k141_35062_103_1329

3. 3-aminopropanal:NAD+ oxidoreductase (rxn00653_c0), EC 1.2.1.3, 1.1.1.70
   2 H+ + NADH + beta-Alanine <-> H2O + NAD + 3-Aminopropanal  (cytosol)
   Genes: k141_35062_103_1329

4. D-Glyceraldehyde:NAD+ oxidoreductase (rxn01286_c0), EC 1.2.1.3, 1.1.1.70
   H2O + NAD + D-Glyceraldehyde -> 2 H+ + NADH + Glycerate  (cytosol)
   Genes: k141_35062_103_1329

5. 4-Aminobutyraldehyde:NAD+ oxidoreductase (rxn01459_c0), EC 1.2.1.3, 1.1.1.70
   H2O + NADP + 4-Aminobutanal -> 2 H+ + NADPH + GABA  (cytosol)
   Genes: k141_35062_103_1329

6. 4-aminobutanal:NAD+ 1-oxidoreductase (rxn01851_c0), EC 1.2.1.3, 1.1.1.70
   H2O + NAD + 4-Aminobutanal -> 2 H+ + NADH + GABA  (cytosol)
   Genes: k141_35062_103_1329

7. Indole-3-acetaldehyde:NAD+ oxidoreductase (rxn01937_c0), EC 1.2.1.3, 1.1.1.70
   H2O + NAD + Indoleacetaldehyde <-> 2 H+ + NADH + Indoleacetate  (cytosol)
   Genes: k141_35062_103_1329

8. 2-Propyn-1-al:NAD+ oxidoreductase (rxn02106_c0), EC 1.2.1.3, 1.1.1.70
   H2O + NAD + 2-Propyn-1-al <-> 2 H+ + NADH + Propynoate  (cytosol)
   Genes: k141_35062_103_1329

9. D-Glucuronolactone:NAD+ oxidoreductase (rxn02122_c0), EC 1.2.1.3, 1.1.1.70
   2 H2O + NAD + Glucurone -> 3 H+ + NADH + D-Glucarate  (cytosol)
   Genes: k141_35062_103_1329

10. 4-Trimethylammoniobutanal:NAD+ 1-oxidoreductase (rxn02350_c0), EC 1.2.1.3, 1.1.1.70
   H2O + NAD + 4-Trimethylammoniobutanal <-> 2 H+ + NADH + gamma-butyrobetaine  (cytosol)
   Genes: k141_35062_103_1329

11. 3,4-Dihydroxyphenylacetaldehyde:NAD+ oxidoreductase (rxn02364_c0), EC 1.2.1.3, 1.1.1.70
   H2O + NAD + Protocatechuatealdehyde <-> 2 H+ + NADH + Homoprotocatechuate  (cytosol)
   Genes: k141_35062_103_1329

12. (S)-Methylmalonate semialdehyde:NAD+ oxidoreductase (rxn02729_c0), EC 1.2.1.3, 1.1.1.70
   H2O + NAD + 3-Oxo-2-methylpropanoate <-> 2 H+ + NADH + Methylmalonate  (cytosol)
   Genes: k141_35062_103_1329

13. Imidazole acetaldehyde:NAD+ oxidoreductase (rxn02853_c0), EC 1.2.1.3, 1.1.1.70
   H2O + NAD + Imidazole acetaldehyde <-> 2 H+ + NADH + 4-Imidazoleacetate  (cytosol)
   Genes: k141_35062_103_1329

14. 3alpha,7alpha-Dihydroxy-5beta-cholestan-26-al:NAD+ oxidoreductase (rxn03106_c0), EC 1.2.1.3, 1.1.1.70
   H2O + NAD + 3alpha,7alpha-Dihydroxy-5beta-cholestan-26-al <-> 2 H+ + NADH + 3alpha,7alpha-Dihydroxy-5beta-cholestanate  (cytosol)
   Genes: k141_35062_103_1329

15. 3,4-Dihydroxymandelaldehyde:NAD+ oxidoreductase (rxn03335_c0), EC 1.2.1.3, 1.1.1.70
   H2O + NAD + 3,4-Dihydroxymandelaldehyde <-> 2 H+ + NADH + Dihydroxymandelic acid  (cytosol)
   Genes: k141_35062_103_1329

16. 3-Methoxy-4-hydroxyphenylglycolaldehyde:NAD+ oxidoreductase (rxn03343_c0), EC 1.2.1.3, 1.1.1.70
   H2O + NAD + 3-Methoxy-4-hydroxyphenylglycolaldehyde <-> 2 H+ + NADH + Vanillylmandelic acid  (cytosol)
   Genes: k141_35062_103_1329

17. 5-Hydroxyindoleacetaldehyde:NAD+ oxidoreductase (rxn03354_c0), EC 1.2.1.3, 1.1.1.70
   H2O + NAD + 5-Hydroxyindoleacetaldehyde <-> 2 H+ + NADH + 5-Hydroxyindoleacetate  (cytosol)
   Genes: k141_35062_103_1329

18. N4-Acetylaminobutanal:NAD+ oxidoreductase (rxn03423_c0), EC 1.2.1.3, 1.1.1.70
   H2O + NAD + N4-Acetylaminobutanal <-> 2 H+ + NADH + 4-Acetamidobutanoate  (cytosol)
   Genes: k141_35062_103_1329

19. Chloroacetaldehyde:NAD+ oxidoreductase (rxn03598_c0), EC 1.2.1.3, 1.1.1.70
   H2O + NAD + 2-Chloroethanal <-> 2 H+ + NADH + Chloroacetic acid  (cytosol)
   Genes: k141_35062_103_1329

20. Aldehyde:NAD+ oxidoreductase (rxn04234_c0), EC 1.2.1.3, 1.1.1.70
   H2O + NAD + Perillaldehyde <-> 2 H+ + NADH + Perillic acid  (cytosol)
   Genes: k141_35062_103_1329

21. 1-octanal dehydrogenase (NAD+) (rxn09975_c0), EC 1.2.1.3, 1.1.1.70
   H2O + NAD + octanal <-> 2 H+ + NADH + octanoate  (cytosol)
   Genes: k141_35062_103_1329

22. fatty aldehyde dehydrogenase (rxn19124_c0), EC 1.2.1.3, 1.1.1.70
   H2O + NAD + 1-Octanal <-> 2 H+ + NADH + octanoate  (cytosol)
   Genes: k141_35062_103_1329

23. aldehyde dehydrogenase, putative / antiquitin, putative (rxn31363_c0), EC 1.2.1.3, 1.1.1.70
   H2O + NADP + Acetaldehyde -> 2 H+ + NADPH + Acetate  (cytosol)
   Genes: k141_35062_103_1329

24. 3-Butyn-1-al:NAD+ oxidoreductase (rxn33160_c0), EC 1.2.1.3, 1.1.1.70
   H2O + NAD + 3-Butyn-1-al <-> 2 H+ + NADH + 3-Butynoate  (cytosol)
   Genes: k141_35062_103_1329

25. ALDEHYDE DEHYDROGENASE (rxn38862_c0), EC 1.2.1.3, 1.1.1.70
   H2O + NAD + 2-Oxopropanal -> 2 H+ + NADH + Pyruvate  (cytosol)
   Genes: k141_35062_103_1329